phytosterol biosynthesis (plants) in Hyphomicrobium nitrativorans
Subsystem of Hyphomicrobium-nitrativorans (paromita98/RECONSTRUCTION-OF-GENOME-SCALE-METABOLIC-MODEL), a genome-scale metabolic model of Hyphomicrobium nitrativorans. It holds 7 reactions and 2 genes.

- H+ + O2 + NADH + Lathosterol -> 2 H2O + NAD + Provitamin D3 in the cytosol. 5alpha-cholest-7-en-3beta-ol, NADH:oxygen 5-oxidoreductase (EC 1.14.19.20, 1.14.21.6), encoded by NC_022997_1_414423_413584.
- S-Adenosyl-L-methionine + Zymosterol -> H+ + S-Adenosyl-homocysteine + Fecosterol in the cytosol. S-Adenosyl-L-methionine:zymosterol C-methyltransferase (EC 2.1.1.41), encoded by NC_022997_1_1238277_1237063.
- S-Adenosyl-L-methionine + 24-Methylene lophenol -> H+ + S-Adenosyl-homocysteine + 24-Ethylidene lophenol in the cytosol. S-adenosyl-L-methionine:24-methylenelophenol C-methyltransferase (EC 2.1.1.143), encoded by NC_022997_1_1238277_1237063.
- H+ + O2 + NADPH + Lathosterol -> 2 H2O + NADP + Provitamin D3 in the cytosol. 5alpha-cholest-7-en-3beta-ol, NADPH:oxygen 5-oxidoreductase (EC 1.14.19.20, 1.14.21.6), encoded by NC_022997_1_414423_413584.
- S-Adenosyl-L-methionine + Cycloartenol -> H+ + S-Adenosyl-homocysteine + 24-Methylenecycloartanol in the cytosol. rxn07312 (EC 2.1.1.41), encoded by NC_022997_1_1238277_1237063.
- NADP + Episterol <-> NADPH + 5,7,24(28)-Ergostatrienol in the cytosol. 5alpha-cholest-7-en-3beta-ol, NAD(P)H:oxygen 5-oxidoreductase (EC 1.14.19.20, 1.14.21.6), encoded by NC_022997_1_414423_413584.
- NADP + Episterol <-> H+ + NADPH + 5-Dehydroepisterol in the cytosol. 5alpha-cholest-7-en-3beta-ol, NAD(P)H:oxygen 5-oxidoreductase (EC 1.14.19.20, 1.14.21.6), encoded by NC_022997_1_414423_413584.